SRR9222246.asm1 (Gibbons-Lab/2021_microbiome_course_data): Cysteine Metabolism
Organism: an organism or community that the file does not name
16 reactions and 15 genes.
The model file names no subsystems; reactions are grouped by the subsystem or pathway that their identifiers have in BiGG, VMH, KEGG or MetaCyc, so a group may be only a fragment of its pathway.

1. 3-sulfino-alanine transaminase (irreversible), EC 2.6.1.1
   3-Sulfino-L-alanine + 2-Oxoglutarate + H+ <=> 3-Sulfinopyruvate + L-Glutamate  (cytosol)
   Genes: k141_170_31 or k141_18_57
   MetaNetX MNXR94980

2. Alanyl aminopeptidase (cys-gly), EC 3.4.11.1, 3.4.11.2, 3.4.11.23, 3.4.13.-, 3.4.13.18
   Cys Gly + H2O => L-Cysteine + Glycine  (cytosol)
   Genes: k141_139_155 or k141_18_191 or k141_23_31 or (k141_18_191 and k141_46_49)
   Rhea 28783, 28784; KEGG R00899; MetaNetX MNXR95828

3. Cysteine Desulfhydrase, EC 4.4.1.1, 4.4.1.28, 4.4.1.8
   L-Cysteine + H2O => Hydrogen sulfide + Ammonium + Pyruvate  (cytosol)
   Genes: k141_141_197 or k141_141_198 or k141_18_172
   Rhea 24931, 24932; KEGG R00782; MetaNetX MNXR96994

4. Cysteine synthase, EC 2.5.1.47, 2.5.1.65
   O-Acetyl-L-serine + Hydrogen sulfide => Acetate + L-Cysteine + H+  (cytosol)
   Genes: k141_141_211 or k141_18_172
   Rhea 14829, 14830; KEGG R00897; MetaNetX MNXR97007

5. Cysteine desulfurase
   L-Cysteine <=> L-Alanine + Sulfur  (cytosol)
   Genes: k141_139_155
   MetaNetX MNXR138195

6. Cysteine transaminase, EC 2.6.1.1, 2.6.1.3
   2-Oxoglutarate + L-Cysteine => L-Glutamate + Mercaptopyruvate  (cytosol)
   Genes: k141_139_93 or k141_170_31 or k141_18_57
   Rhea 17441, 17442; KEGG R00895, R00896; MetaNetX MNXR96990

7. Cysteine synthase, EC 2.5.1.47, 2.5.1.65
   O-Acetyl-L-serine + Hydrogen sulfide => Acetate + L-Cysteine + H+  (cytosol)
   Genes: k141_141_211
   Rhea 14829, 14830; KEGG R00897; MetaNetX MNXR97007

8. ASPA2
   3-Sulfino-L-alanine + 2-Oxoglutarate + H+ => 3-Sulfinopyruvate + L-Glutamate  (cytosol)
   Genes: k141_18_57

9. Sulfate adenyltransferase, EC 2.7.7.4
   ATP + GTP + H2O + Sulfate => Adenosine 5'-phosphosulfate + GDP + Phosphate + Diphosphate  (cytosol)
   Genes: k141_46_1
   MetaNetX MNXR104241

10. Adenylyl-sulfate kinase, EC 2.7.1.25
   Adenosine 5'-phosphosulfate + ATP => ADP + H+ + 3'-Phosphoadenylyl sulfate  (cytosol)
   Genes: k141_46_1
   Rhea 24152, 24153; KEGG R00509; MetaNetX MNXR95159

11. Phosphoadenylyl-sulfate reductase (thioredoxin), EC 1.8.4.8
   3'-Phosphoadenylyl sulfate + Reduced thioredoxin => 2 H+ + Adenosine 3',5'-bisphosphate + Sulfite + Oxidized thioredoxin  (cytosol)
   Genes: k141_23_89
   KEGG R02021; MetaNetX MNXR102376

12. 3',5'-bisphosphate nucleotidase, EC 3.1.3.7, 3.1.3.97
   H2O + Adenosine 3',5'-bisphosphate => AMP + Phosphate  (cytosol)
   Genes: k141_18_183
   Rhea 10040, 10041; KEGG R00188; MetaNetX MNXR96321

13. Serine O-acetyltransferase, EC 2.3.1.30
   Acetyl-CoA + L-Serine <=> O-Acetyl-L-serine + CoA  (cytosol)
   Genes: k141_49_12
   Rhea 24560, 24561; KEGG R00586; MetaNetX MNXR104275

14. Cysteine synthase  Thiosulfate, EC 2.5.1.47, 2.5.1.49, 4.2.99.8
   O-Acetyl-L-serine + Reduced thioredoxin + Thiosulfate => Acetate + L-Cysteine + H+ + Sulfite + Oxidized thioredoxin  (cytosol)
   Genes: k141_141_211 or k141_18_172
   KEGG R04859; MetaNetX MNXR95636

15. O-acetyl-L-serine sulfhydrylase, EC 2.5.1.47
   O-Acetyl-L-serine + Thiosulfate => Acetate + S-Sulfo-L-cysteine  (cytosol)
   Genes: k141_141_197 or k141_141_211
   Rhea 30891, 30892; KEGG R03132; MetaNetX MNXR95415

16. S-sulfo-L-cysteine sulfite lyase
   2 Reduced glutathione + S-Sulfo-L-cysteine => L-Cysteine + Oxidized glutathione + H+ + Sulfite  (cytosol)
   MetaNetX MNXR104299

Genes: k141_170_31, k141_18_57, k141_46_1, k141_141_211, k141_18_172, k141_139_155, k141_18_191, k141_23_31, k141_46_49, k141_18_183, k141_141_197, k141_141_198, k141_139_93, k141_23_89, k141_49_12